Fatty acid synthesis in Cloacibacillus evryensis DSM 19522
Subsystem of EMBL GEMs Cloacibacillus evryensis DSM 19522, a genome-scale metabolic model of Cloacibacillus evryensis DSM 19522. It holds 3 reactions and 2 genes.
The model file names no subsystems; reactions are grouped by the subsystem or pathway that their identifiers have in BiGG, VMH, KEGG or MetaCyc, so a group may be only a fragment of its pathway.

reaction | equation | compartment | EC | gene rule | PMID
B-ketoacyl synthetase (octadecanoate) | Acetyl-CoA + 23 H+ + 8 Malonyl-CoA + 16 NADPH => 8 CO2 + 9 CoA + 7 H2O + 16 NADP+ + Octadecanoate (n-C18:0) | cytosol | 2.3.1.41 | CLOEV_RS05610 and fabF | -
B-ketoacyl synthetase (n-C18:1) | Acetyl-CoA + 22 H+ + 8 Malonyl-CoA + 15 NADPH => 8 CO2 + 9 CoA + 7 H2O + 15 NADP+ + Octadecenoate (n-C18:1) | cytosol | - | CLOEV_RS05610 and fabF | -
B-ketoacyl synthetase (n-C16:1) | Acetyl-CoA + 19 H+ + 7 Malonyl-CoA + 13 NADPH => 7 CO2 + 8 CoA + 6 H2O + Hexadecenoate (n-C16:1) + 13 NADP+ | cytosol | - | CLOEV_RS05610 and fabF | -

Genes: CLOEV_RS05610, fabF